De Novo Triacylglycerol Biosynthesis TG(8:0/14:0/i-17:0) (SMP0106403, PW107444)

Organism: Rattus norvegicus
Category: Metabolic

Summary
A triglyceride (TG, triacylglycerol, TAG, or triacylglyceride) is an ester derived from glycerol and three fatty acids. Triglycerides are the main constituents of body fat in humans and other animals, as well as vegetable fat. They are also present in the blood to enable the bidirectional transference of adipose fat and blood glucose from the liver, and are a major component of human skin oils (Wikipedia). De novo biosynthesis of triglycerides is also known as the phosphatidic acid pathway, and it is mainly associated with the liver and adipose tissue. All membrane-localized enzymes are coloured dark green in the image. First, dihydroxyacetone phosphate (or glycerone phosphate) from glycolysis is used by the cytosolic enzyme glycerol-3-phosphate dehydrogenase [NAD(+)] to synthesize sn-glycerol 3-phosphate. Second, the mitochondrial outer membrane enzyme glycerol-3-phosphate acyltransferase esterifies an acyl-group to the sn-1 position of sn-glycerol 3-phosphate to form 1-acyl-sn-glycerol 3-phosphate (lysophosphatidic acid or LPA). The next three steps are localized to the endoplasmic reticulum membrane. The enzyme 1-acyl-sn-glycerol-3-phosphate acyltransferase converts LPA into phosphatidic acid (1,2-diacyl-sn-glycerol 3-phosphate) by esterifying an acyl-group to the sn-2 position of the glycerol backbone. Next, magnesium-dependent phosphatidate phosphatase catalyzes the conversion of phosphatidic acid into diacylglycerol. Last, the enzyme diacylglycerol O-acyltransferase synthesizes triacylglycerol from diacylglycerol and a fatty acyl-CoA.

Reactions and transport
1. NADH + Dihydroxyacetone phosphate + Hydrogen Ion => NAD + Glycerol 3-phosphate; catalysed by Glycerol-3-phosphate dehydrogenase [NAD(+)], cytoplasmic (Gpd1l)
2. Octanoyl-CoA + Glycerol 3-phosphate => Coenzyme A + LPA(8:0/0:0); catalysed by Glycerol-3-phosphate acyltransferase 2, mitochondrial (Gpat2)
3. Transport: LPA(8:0/0:0) [Mitochondrial Outer Membrane] => LPA(8:0/0:0) [Endoplasmic Reticulum Membrane]
4. LPA(8:0/0:0) + Tetradecanoyl-CoA => Coenzyme A + PA(8:0/14:0); catalysed by 1-acylglycerol-3-phosphate O-acyltransferase 1
5. Water + PA(8:0/14:0) => DG(8:0/14:0/0:0) + Phosphate; catalysed by Lipin 2
6. Isoheptadecanoyl-CoA + DG(8:0/14:0/0:0) => Coenzyme A + TG(8:0/14:0/i-17:0); catalysed by Diacylglycerol O-acyltransferase (Dgat1)

Linked pathways
Glycolysis via Dihydroxyacetone phosphate

Proteins
Glycerol-3-phosphate dehydrogenase [NAD(+)] (Gpd1l, D3ZAP9); Glycerol-3-phosphate acyltransferase 2, mitochondrial (Gpat2, D3ZI76); 1-acylglycerol-3-phosphate O-acyltransferase 1; Lipin 2; Diacylglycerol O-acyltransferase 1 (Dgat1, Q9ERM3)

Metabolites
Coenzyme A; DG(8:0/14:0/0:0); Dihydroxyacetone phosphate; Glycerol 3-phosphate; Hydrogen Ion; Isoheptadecanoyl-CoA; LPA(8:0/0:0); NAD; NADH; Octanoyl-CoA; PA(8:0/14:0); Phosphate; TG(8:0/14:0/i-17:0); Tetradecanoyl-CoA; Water